One subsystem of Bifidobacterium longum infantis ATCC 15697 (SysBioengLab/iLR578), a genome-scale metabolic model of Bifidobacterium longum subsp. infantis: 3 reactions and 2 genes.

1. ATP:(R)-Glycerate 3-Phosphotransferase Ec:2.7.1.31
   ATP + D-glycerate → 3-Phospho-D-glycerate + ADP + H+  (cytosol)
   Genes: Blon_1484
   KEGG R01899

2. Isocitrate:NADP+ Oxidoreductase (Decarboxylating) Ec:1.1.1.42
   Isocitrate + NADP+ ⇌ oxalatosuccinate(3-) + H+ + NADPH  (cytosol)
   Genes: Blon_1051
   KEGG R01899

3. Oxalosuccinate:NADP+ Oxidoreductase (Decarboxylating) Ec:1.1.1.42
   oxalatosuccinate(3-) + H+ → 2-Oxoglutarate + CO2  (cytosol)
   Genes: Blon_1051
   KEGG R00268

Subsystem: Unassigned